model_Cparapsilosis_Clean (Jeong-Ih-Shin/polymicrobial-otitis-gem): Citrate cycle (TCA cycle)
Organism: an organism or community that the file does not name
20 reactions and 18 genes.

1. Pyruvate + Thiamin diphosphate => 2-(alpha-Hydroxyethyl)thiamine diphosphate + CO2 (R00014__mito), EC 1.2.4.1
   C00022_Pyruvate + C00068_Thiamin diphosphate → C00011 + C05125_2-(alpha-Hydroxyethyl)thiamine diphosphate  (mitochondria)
   Genes: CPAR2_402950 or CPAR2_500040
   KEGG R00014

2. Pyruvate + Thiamin diphosphate => 2-(alpha-Hydroxyethyl)thiamine diphosphate + CO2 (R00014__cyto), EC 4.1.1.1
   C00068_Thiamin diphosphate + C00022_Pyruvate → C05125_2-(alpha-Hydroxyethyl)thiamine diphosphate + C00011  (cytoplasmic)
   Genes: CPAR2_405780 or CPAR2_501020
   KEGG R00014

3. (S)-Malate + NAD+ <=> Oxaloacetate + NADH + H+ (R00342__cyto), EC 1.1.1.37, 1.1.1.299
   C00003_NAD+ + C00149_(S)-Malate ⇌ C00036_Oxaloacetate + C00004_NADH + C00080_H+  (cytoplasmic)
   Genes: CPAR2_400470 or CPAR2_803750 or CPAR2_404310
   KEGG R00342

4. ATP + Oxaloacetate => ADP + Phosphoenolpyruvate + CO2 (R00341__cyto), EC 5.1.1.24
   C00036_Oxaloacetate + C00002_ATP → C00008_ADP + C00074_Phosphoenolpyruvate + C00011  (cytoplasmic)
   KEGG R00341

5. Acetyl-CoA + H2O + Oxaloacetate => Citrate + CoA (R00351__cyto), EC 2.3.3.16, 2.3.3.3
   C00024_Acetyl-CoA + C00036_Oxaloacetate + C00001 → C00158_Citrate + C00010_CoA  (cytoplasmic)
   KEGG R00351

6. ATP + Pyruvate + HCO3- => ADP + Orthophosphate + Oxaloacetate (R00344__cyto), EC 6.4.1.1
   C00002_ATP + C00022_Pyruvate + C00080_H+ + C00288_HCO3- → C00008_ADP + C00036_Oxaloacetate + C00009_Orthophosphate  (cytoplasmic)
   Genes: CPAR2_402090
   KEGG R00344

7. Isocitrate + NADP+ <=> Oxalosuccinate + NADPH + H+ (R01899__mito), EC 1.1.1.42
   C00311_Isocitrate + C00006_NADP+ ⇌ C00005_NADPH + C00080_H+ + C05379_Oxalosuccinate  (mitochondria)
   Genes: CPAR2_801250 or CPAR2_209910
   KEGG R01899

8. Oxalosuccinate => 2-Oxoglutarate + CO2 (R00268__mito), EC 1.1.1.42
   C05379_Oxalosuccinate → C00011 + C00026_2-Oxoglutarate  (mitochondria)
   Genes: CPAR2_801250 or CPAR2_209910
   KEGG R00268

9. 2-oxoglutarate + CoA + NAD+ => Succinyl-CoA + CO2 + NADH (2_oxoglutarate_Dehydro_Complex__mito)
   C00003_NAD+ + C00010_CoA + C00026_2-Oxoglutarate → C00011 + C00091_Succinyl-CoA + C00004_NADH  (mitochondria)

10. ATP + Succinate + CoA <=> ADP + Orthophosphate + Succinyl-CoA (R00405__mito), EC 6.2.1.5
   C00002_ATP + C00010_CoA + C00042_Succinate ⇌ C00008_ADP + C00091_Succinyl-CoA + C00009_Orthophosphate  (mitochondria)
   Genes: CPAR2_109420 or CPAR2_204740
   KEGG R00405

11. 2-Oxoglutarate + Thiamin diphosphate => 3-Carboxy-1-hydroxypropyl-ThPP + CO2 (R00621__mito), EC 1.2.4.2
   C00068_Thiamin diphosphate + C00026_2-Oxoglutarate → C00011 + C05381_3-Carboxy-1-hydroxypropyl-ThPP  (mitochondria)
   Genes: CPAR2_102800
   KEGG R00621

12. (S)-Malate <=> Fumarate + H2O (R01082__mito), EC 4.2.1.2
   C00149_(S)-Malate ⇌ C00001 + C00122_Fumarate  (mitochondria)
   Genes: CPAR2_808200 or CPAR2_205830
   KEGG R01082

13. Citrate <=> cis-Aconitate + H2O (R01325__mito), EC 4.2.1.3
   C00158_Citrate ⇌ C00001 + C00417_cis-Aconitate  (mitochondria)
   Genes: CPAR2_205700
   KEGG R01325

14. Acetyl-CoA + H2O + Oxaloacetate => Citrate + CoA (R00351__mito), EC 2.3.3.1
   C00001 + C00036_Oxaloacetate + C00024_Acetyl-CoA → C00158_Citrate + C00010_CoA  (mitochondria)
   Genes: CPAR2_802010
   KEGG R00351

15. Isocitrate <=> cis-Aconitate + H2O (R01900__mito), EC 2.7.1.53
   C00311_Isocitrate ⇌ C00001 + C00417_cis-Aconitate  (mitochondria)
   KEGG R01900

16. Ubiquinone-9 + Succinate <=> Ubiquinol-9 + Fumarate (R02164__mito)
   C00042_Succinate + C01967_Ubiquinone-9 ⇌ C00122_Fumarate + M8416_Ubiquinol-9  (mitochondria)
   KEGG R02164

17. (S)-Malate <=> Fumarate + H2O (R01082__cyto), EC 4.2.1.2
   C00149_(S)-Malate ⇌ C00122_Fumarate + C00001  (cytoplasmic)
   Genes: CPAR2_808200 or CPAR2_205830
   KEGG R01082

18. Isocitrate + NADP+ <=> Oxalosuccinate + NADPH + H+ (R01899__pero), EC 1.1.1.42
   C00006_NADP+ + C00311_Isocitrate ⇌ C00005_NADPH + C05379_Oxalosuccinate + C00080_H+  (peroxisome)
   Genes: CPAR2_209910 or CPAR2_801250
   KEGG R01899

19. Oxalosuccinate => 2-Oxoglutarate + CO2 (R00268__pero), EC 1.1.1.42
   C05379_Oxalosuccinate → C00026_2-Oxoglutarate + C00011  (peroxisome)
   Genes: CPAR2_209910 or CPAR2_801250
   KEGG R00268

20. Isocitrate + NAD+ => 2-Oxoglutarate + CO2 + NADH + H+ (R00709__mito), EC 1.1.1.286, 1.1.1.41
   C00003_NAD+ + C00311_Isocitrate → C00011 + C00080_H+ + C00026_2-Oxoglutarate + C00004_NADH  (mitochondria)
   Genes: CPAR2_803630
   KEGG R00709

Genes: CPAR2_109420, CPAR2_204740, CPAR2_402950, CPAR2_500040, CPAR2_402090, CPAR2_405780, CPAR2_501020, CPAR2_102800, CPAR2_400470, CPAR2_803750, CPAR2_404310, CPAR2_801250, CPAR2_209910, CPAR2_808200, CPAR2_205830, CPAR2_205700, CPAR2_803630, CPAR2_802010